KBase model GCF_000005845.2: Cofactor and Prosthetic Group Biosynthesis
Organism: Escherichia coli str. K-12 substr. MG1655
6 reactions and 7 genes.
The model file names no subsystems; reactions are grouped by the subsystem or pathway that their identifiers have in BiGG, VMH, KEGG or MetaCyc, so a group may be only a fragment of its pathway.

1. Biotin synthase (rxn08180_c0), EC 2.8.1.6
   S-Adenosyl-L-methionine + S + Dethiobiotin → L-Methionine + H+ + BIOT + 5'-Deoxyadenosine  (cytosol)
   Genes: bioB

2. Biotin sulfoxide reductase (rxn08178_c0)
   NADH + H+ + d-biotin d-sulfoxide ⇌ H2O + NAD + BIOT  (cytosol)
   Genes: bisC

3. 2C-methyl-D-erythritol 2,4 cyclodiphosphate dehydratase (rxn05293_c0)
   NADH + H+ + 2-C-methyl-D-erythritol2-4-cyclodiphosphate → H2O + NAD + 1-Hydroxy-2-methyl-2-butenyl 4-diphosphate  (cytosol)
   Genes: ispG

4. protoporphyrinogen oxidase (anaerobic) (rxn09180_c0), EC 1.3.3.4
   3 Fumarate + ProtoporphyrinogenIX ⇌ 3 Succinate + Protoporphyrin  (cytosol)
   Genes: hemG

5. thiazole phosphate synthesis (rxn09310_c0)
   ATP + L-Tyrosine + L-Cysteine + 1-deoxy-D-xylulose5-phosphate → H2O + CO2 + PPi + AMP + L-Alanine + 2 H+ + 4-Methyl-5--2-phosphoethyl-thiazole + 4-Hydroxy-benzylalcohol  (cytosol)
   Genes: thiS and thiF and thiG

6. S-adenosylmethione:2-demethylmenaquinone methyltransferase (rxn10094_c0)
   S-Adenosyl-L-methionine + 2-Demethylmenaquinone 8 → S-Adenosyl-homocysteine + H+ + Menaquinone 8  (cytosol)